Exchange and demand reactions in Porphyromonas gingivalis A7A1-28
Subsystem of 1403338.3 (emmamglass/PATHGENN), a genome-scale metabolic model of Porphyromonas gingivalis A7A1-28. It holds 42 reactions.

Boundary reactions, extracellular, both ways: L-Histidine; Pyridoxol; Co2+; L-Threonine; H2O; Fe2+; L-Isoleucine; L-Tryptophan; PAN; Na+; Phosphate; Riboflavin; L-Tyrosine; L-Arginine; L-Valine; Nicotinamide; BIOT; Folate; K+; L-Lysine; L-Alanine; Ca2+; Mn2+; Cl-; L-Glutamate; Mg; L-Methionine; L-Proline; L-Leucine; L-Cysteine; L-Asparagine; L-Aspartate; L-Glutamine; Glycine; L-Phenylalanine; L-Serine; D-Glucose.

Boundary reactions, cytosol, both ways: Orotate; H2CO3; 8,8a-Deoxyoleandolide; N2.

Boundary reactions, cytosol, leaves the system: Biomass.